modelseedpy_model_04 (C-CoMP-STC/GEM-mit1002): Methane metabolism
Organism: an organism or community that the file does not name
7 reactions and 5 genes.
The model file names no subsystems; reactions are grouped by the subsystem or pathway that their identifiers have in BiGG, VMH, KEGG or MetaCyc, so a group may be only a fragment of its pathway.

reaction | equation | compartment | EC | gene rule | PMID
rxn03644_c0: D-arabino-hex-3-ulose-6-phosphate isomerase | D-arabino-6-Phospho-hex-3-ulose ⇌ D-fructose-6-phosphate | cytosol | 5.3.1.27 | - | -
rxn00545_c0: ATP:D-fructose-6-phosphate 1-phosphotransferase | ATP + D-fructose-6-phosphate → ADP + H+ + D-fructose-1,6-bisphosphate | cytosol | 2.7.1.11 | 1912 | -
rxn00549_c0: D-Fructose-1,6-bisphosphate 1-phosphohydrolase | H2O + D-fructose-1,6-bisphosphate → Phosphate + D-fructose-6-phosphate | cytosol | 3.1.3.11 | 162 | -
rxn00786_c0: D-fructose-1,6-bisphosphate D-glyceraldehyde-3-phosphate-lyase (glycerone-phosphate-forming) | D-fructose-1,6-bisphosphate ⇌ Glycerone-phosphate + Glyceraldehyde3-phosphate | cytosol | 4.1.2.13 | 842 | -
rxn04792_c0: S-(hydroxymethyl)glutathione dehydrogenase | NAD + S-(Hydroxymethyl)glutathione ⇌ NADH + H+ + S-Formylglutathione | cytosol | 1.-.-.-, 1.1.1.284 | 2985 | -
rxn00377_c0: S-Formylglutathione hydrolase | H2O + S-Formylglutathione ⇌ GSH + Formate + H+ | cytosol | 3.1.2.12 | 3305 | -
rxn04791_c0: S-(hydroxymethyl)glutathione synthase | GSH + Formaldehyde ⇌ S-(Hydroxymethyl)glutathione | cytosol | 4.4.1.22 | - | -